C_difficile_630 (cumbof/muODE): bisabolene biosynthesis (engineered)
Organism: an organism or community that the file does not name
4 reactions and 1 gene.

1. Isopentenyl-diphosphate delta3-delta2-isomerase, EC 5.3.3.2
   Isopentenyldiphosphate ⇌ DMAPP  (cytosol)

2. Dimethylallyl-diphosphate:isopentenyl-diphosphate, EC 2.5.1.1
   Isopentenyldiphosphate + DMAPP ⇌ PPi + H+ + Geranyldiphosphate  (cytosol)
   Genes: NC_009089_1_1237

3. Geranyl-diphosphate:isopentenyl-diphosphate geranyltrans-transferase, EC 2.5.1.10
   Isopentenyldiphosphate + Geranyldiphosphate → PPi + H+ + Farnesyldiphosphate  (cytosol)
   Genes: NC_009089_1_1237

4. Isopentenyl phosphate isomerase, EC 5.3.3.2
   Isopentenyl phosphate ⇌ DMAP  (cytosol)